metacyc:L-lysine degradation V in Pseudomonas putida KT2440
Subsystem of Pseudomonas putida KT2440 merged with RP_model_1_4 (brsynth/rptools), a genome-scale metabolic model of Pseudomonas putida KT2440. It holds 4 reactions and 1 gene.

reaction | equation | compartment | EC | gene rule | PMID
R47B7A297 | 2-oxoglutarate + L-2-aminoadipate <-> 2-oxoadipate + L-glutamate | cytoplasm | 2.6.1.39 | - | -
R686BCB95 | O2 + L-pipecolate -> H(+) + H2O2 + L-1-piperideine-6-carboxylate | cytoplasm | 1.5.3.7 | Q88CC4_PSEPK | -
R99D6E588 | H2O + Delta(1)-piperideine-2-carboxylate <-> 6-amino-2-oxohexanoate | cytoplasm | - | - | -
RB57A2DFA | L-lysine <-> D-lysine | cytoplasm | 5.1.1.5, 5.1.1.9 | - | -